Pathway: Ribosome - Rhodococcus sp. DK17
KEGG pathway rhdk03010
Organism: Rhodococcus sp. DK17 (Prokaryotes > Bacteria > Actinomycetota > Rhodococcus)
The steps and any description are KEGG's general ones. This genome's genes are matched to them by orthology.
Only part of this genome's gene assignments is listed here.
Class: Genetic Information Processing > Translation

## Genes
* rplJ (PST05_10055): large subunit ribosomal protein L10 [K02864]
* rplK (PST05_10070): large subunit ribosomal protein L11 [K02867]
* rplN (PST05_31270): large subunit ribosomal protein L14 [K02874]
* rplO (PST05_31315): large subunit ribosomal protein L15 [K02876]
* rplP (PST05_31255): large subunit ribosomal protein L16 [K02878]
* rplR (PST05_31300): large subunit ribosomal protein L18 [K02881]
* rplT (PST05_04965): large subunit ribosomal protein L20 [K02887]
* rplU (PST05_06735): large subunit ribosomal protein L21 [K02888]
* rplW (PST05_31230): large subunit ribosomal protein L23 [K02892]
* rplX (PST05_31275): large subunit ribosomal protein L24 [K02895]
* rpmA (PST05_06730): large subunit ribosomal protein L27 [K02899]
* rpmB (PST05_28605): large subunit ribosomal protein L28 [K02902]
* rpmB (PST05_33235): large subunit ribosomal protein L28 [K02902]
* rpmC (PST05_31260): large subunit ribosomal protein L29 [K02904]
* rplC (PST05_31220): large subunit ribosomal protein L3 [K02906]
* rpmD (PST05_31310): large subunit ribosomal protein L30 [K02907]
* rpmG (PST05_10100): large subunit ribosomal protein L33 [K02913]
* rpmG (PST05_28600): large subunit ribosomal protein L33 [K02913]
* rpmJ (PST05_31345): large subunit ribosomal protein L36 [K02919]
* rplE (PST05_31280): large subunit ribosomal protein L5 [K02931]
* rplL (PST05_10050): 50S ribosomal protein L7/L12 [K02935]
* rplI (PST05_17525): large subunit ribosomal protein L9 [K02939]
* rpsA (PST05_05055): small subunit ribosomal protein S1 [K02945]
* rpsL (PST05_09800): small subunit ribosomal protein S12 [K02950]
* rpsQ (PST05_31265): small subunit ribosomal protein S17 [K02961]
* rpsR (PST05_17530): small subunit ribosomal protein S18 [K02963]
* rpsR (PST05_28590): small subunit ribosomal protein S18 [K02963]
* rpsS (PST05_31240): small subunit ribosomal protein S19 [K02965]
* rpsB (PST05_33470): small subunit ribosomal protein S2 [K02967]
* rpsD (PST05_31360): small subunit ribosomal protein S4 [K02986]
* rpsE (PST05_31305): small subunit ribosomal protein S5 [K02988]
* rpsF (PST05_17540): small subunit ribosomal protein S6 [K02990]
* rpsG (PST05_09795): small subunit ribosomal protein S7 [K02992]
* rpsH (PST05_31290): small subunit ribosomal protein S8 [K02994]
* rpsI (PST05_31415): small subunit ribosomal protein S9 [K02996]
